Arginine and proline metabolism in Microcystis aeruginosa FACHB-905 = DIANCHI905
Subsystem of Microcystis_aeruginosa_DIANCHI905_net_KBase_model (jackmeersman/ComputationalBiologyResearch), a genome-scale metabolic model of Microcystis aeruginosa FACHB-905 = DIANCHI905. It holds 27 reactions and 26 genes.
The model file names no subsystems; reactions are grouped by the subsystem or pathway that their identifiers have in BiGG, VMH, KEGG or MetaCyc, so a group may be only a fragment of its pathway.

- H2O + H+ + Creatinine <-> NH3 + N-Methylhydantoin in the cytosol_0. Creatinine iminohydrolase (EC 3.5.4.1, 3.5.4.21), encoded by kb|g.25797.CDS.3514.
- NH3 + 2,5-Dioxopentanoate -> H2O + H+ + 1-Pyrroline-4-hydroxy-2-carboxylate in the cytosol_0. 1-Pyrroline-4-hydroxy-2-carboxylate aminohydrolase (decyclizing) (EC 3.5.4.22), encoded by kb|g.25797.CDS.2947.
- H2O + NADP + gamma-glutamyl-gamma-butyraldehyde -> NADPH + 2 H+ + gamma-Glutamyl-GABA in the cytosol_0. gamma-glutamyl-gamma aminobutyric acid dehydrogenase (EC 1.2.1.-), encoded by kb|g.25797.CDS.2349.
- FAD + L-Proline <-> FADH2 + 1-Pyrroline-5-carboxylate in the cytosol_0. Proline dehydrogenase (EC 1.5.99.8), encoded by kb|g.25797.CDS.1502.
- NADP + L-Proline <-> NADPH + 2 H+ + 1-Pyrroline-5-carboxylate in the cytosol_0. L-Proline:NADP+ 5-oxidoreductase (EC 1.5.1.2), encoded by kb|g.25797.CDS.3716.
- NAD + L-Proline <-> NADH + 2 H+ + 1-Pyrroline-5-carboxylate in the cytosol_0. L-Proline:NAD+ 5-oxidoreductase (EC 1.5.1.2), encoded by kb|g.25797.CDS.3716.
- 2-Oxoglutarate + N-Acetylornithine <-> L-Glutamate + 2-Acetamido-5-oxopentanoate in the cytosol_0. N2-Acetyl-L-ornithine:2-oxoglutarate aminotransferase (EC 2.6.1.11), encoded by kb|g.25797.CDS.2060 or kb|g.25797.CDS.2018.
- ATP + L-Glutamate <-> ADP + L-Glutamyl 5-phosphate in the cytosol_0. ATP:L-glutamate 5-phosphotransferase (EC 2.7.2.11), encoded by kb|g.25797.CDS.181.
- NADPH + H+ + L-Glutamyl 5-phosphate -> NADP + Phosphate + L-Glutamate5-semialdehyde in the cytosol_0. L glutamate 5 semialdehyde NADP 5 oxidoreductase phosphorylating (EC 1.2.1.41), encoded by kb|g.25797.CDS.4659 or kb|g.25797.CDS.4054.
- L-Glutamate5-semialdehyde -> H2O + H+ + 1-Pyrroline-5-carboxylate in the cytosol_0. L-glutamate 5-semialdehyde dehydratase (spontaneous), encoded by unknown gene.
- H2O + NAD + L-Glutamate5-semialdehyde -> NADH + L-Glutamate + 2 H+ in the cytosol_0. L-Glutamate 5-semialdehyde:NAD+ oxidoreductase (EC 1.2.1.88, 1.5.1.12), encoded by kb|g.25797.CDS.1502.
- Acetyl-CoA + L-Glutamate -> CoA + H+ + N-Acetyl-L-glutamate in the cytosol_0. Acetyl-CoA:L-glutamate N-acetyltransferase (EC 2.3.1.1), encoded by kb|g.25797.CDS.3728.
- L-Glutamate + N-Acetylornithine <-> Ornithine + N-Acetyl-L-glutamate in the cytosol_0. N2-Acetyl-L-ornithine:L-glutamate N-acetyltransferase (EC 2.3.1.35), encoded by kb|g.25797.CDS.3728.
- Ornithine + H+ -> CO2 + Putrescine in the cytosol_0. L ornithine carboxy lyase putrescine forming (EC 4.1.1.17), encoded by kb|g.25797.CDS.2308.
- H2O + N-Acetylornithine <-> Acetate + Ornithine in the cytosol_0. N2-Acetyl-L-ornithine amidohydrolase (EC 3.5.1.14, 3.5.1.16), encoded by kb|g.25797.CDS.1077 or kb|g.25797.CDS.1346.
- L-Arginine + GABA <-> Ornithine + 4-Guanidinobutanoate in the cytosol_0. L Arginine 4 aminobutanoate amidinotransferase (EC 2.1.4.1), encoded by kb|g.25797.CDS.2825.
- Ornithine + Carbamoylphosphate -> Phosphate + H+ + Citrulline in the cytosol_0. Carbamoyl-phosphate:L-ornithine carbamoyltransferase (EC 2.1.3.3), encoded by kb|g.25797.CDS.1213.
- H2O + 4-Guanidinobutanoate <-> Urea + GABA in the cytosol_0. 4-Guanidinobutanoate amidinohydrolase (EC 3.5.3.7), encoded by kb|g.25797.CDS.953.
- ATP + N-Acetyl-L-glutamate <-> ADP + n-acetylglutamyl-phosphate in the cytosol_0. ATP:N-acetyl-L-glutamate 5-phosphotransferase (EC 2.7.2.8), encoded by ((kb|g.25797.CDS.1768 or kb|g.25797.CDS.3065)) or ((kb|g.25797.CDS.1768 or kb|g.25797.CDS.3065)).
- NADPH + H+ + n-acetylglutamyl-phosphate -> NADP + Phosphate + 2-Acetamido-5-oxopentanoate in the cytosol_0. N acetyl L glutamate 5 semialdehyde NADP 5 oxidoreductase phosphrylating (EC 1.2.1.38), encoded by kb|g.25797.CDS.1629.
- L-Arginine + H+ -> CO2 + Agmatine in the cytosol_0. L arginine carboxy lyase agmatine forming (EC 4.1.1.19), encoded by kb|g.25797.CDS.4637.
- H2O + Agmatine -> Urea + Putrescine in the cytosol_0. Agmatine amidinohydrolase (EC 3.5.3.11), encoded by kb|g.25797.CDS.2130 or kb|g.25797.CDS.3909.
- Carbamoylphosphate + N-Acetylornithine -> Phosphate + H+ + N-Acetyl-L-citrulline in the cytosol_0. carbamoyl-phosphate:N2-acetyl-L-ornithine carbamoyltransferase (EC 2.1.3.9), encoded by kb|g.25797.CDS.4857 or kb|g.25797.CDS.4408.
- FAD + trans-4-Hydroxy-L-proline <-> FADH2 + 3-Hydroxy-L-1-pyrroline-5-carboxylate in the cytosol_0. trans 4 Hydroxy L proline acceptor oxidoreductase (EC 1.5.-.-), encoded by kb|g.25797.CDS.1502.
- H2O + NADP + 4-Aminobutanal -> NADPH + 2 H+ + GABA in the cytosol_0. 4-Aminobutyraldehyde:NAD+ oxidoreductase (EC 1.2.1.3), encoded by kb|g.25797.CDS.2745.
- H2O + NAD + 4-Aminobutanal -> NADH + 2 H+ + GABA in the cytosol_0. 4-aminobutanal:NAD+ 1-oxidoreductase (EC 1.2.1.-, 1.2.1.19, 1.2.1.3), encoded by ((kb|g.25797.CDS.2745)) or ((kb|g.25797.CDS.2349)).
- H2O + NAD + gamma-glutamyl-gamma-butyraldehyde -> NADH + 2 H+ + gamma-Glutamyl-GABA in the cytosol_0. rxn05126 (EC 1.2.1.-), encoded by kb|g.25797.CDS.2349.

Genes: kb|g.25797.CDS.181, kb|g.25797.CDS.3728, kb|g.25797.CDS.3514, kb|g.25797.CDS.2308, kb|g.25797.CDS.2947, kb|g.25797.CDS.2349, kb|g.25797.CDS.1502, kb|g.25797.CDS.2060, kb|g.25797.CDS.2018, kb|g.25797.CDS.4637, kb|g.25797.CDS.953, kb|g.25797.CDS.1768, kb|g.25797.CDS.3065, kb|g.25797.CDS.3716, kb|g.25797.CDS.4857, kb|g.25797.CDS.4408, kb|g.25797.CDS.1077, kb|g.25797.CDS.1346, kb|g.25797.CDS.2130, kb|g.25797.CDS.3909, kb|g.25797.CDS.2825, kb|g.25797.CDS.2745, kb|g.25797.CDS.4659, kb|g.25797.CDS.4054, kb|g.25797.CDS.1629, kb|g.25797.CDS.1213